Pathway: Lysine biosynthesis - Mucilaginibacter sp. 21P
KEGG pathway mug00300
Organism: Mucilaginibacter sp. 21P (Prokaryotes > Bacteria > Bacteroidota > Mucilaginibacter)
The steps and any description are KEGG's general ones. This genome's genes are matched to them by orthology.
Only part of this genome's gene assignments is listed here.
Class: Metabolism > Amino acid metabolism

Lysine biosynthesis, DAP aminotransferase pathway, aspartate => lysine (module M00527, partly present)
(1) L-Aspartate => 4-Phospho-L-aspartate. ATP + L-Aspartate <=> ADP + 4-Phospho-L-aspartate (R00480, EC 2.7.2.4). Catalysed by aspartate kinase: INP83_16440; bifunctional aspartokinase / homoserine dehydrogenase 1: thrA (INP83_04630).
(2) 4-Phospho-L-aspartate => L-Aspartate 4-semialdehyde. Reaction R02291.
(3) L-Aspartate 4-semialdehyde => (2S,4S)-4-Hydroxy-2,3,4,5-tetrahydrodipicolinate. Reaction R10147.
(4) (2S,4S)-4-Hydroxy-2,3,4,5-tetrahydrodipicolinate => 2,3,4,5-Tetrahydrodipicolinate. 2,3,4,5-Tetrahydrodipicolinate + NAD+ + H2O <=> (2S,4S)-4-Hydroxy-2,3,4,5-tetrahydrodipicolinate + NADH + H+ (R04198, EC 1.17.1.8). Catalysed by 4-hydroxy-tetrahydrodipicolinate reductase: dapB (INP83_05285). Alternatively: 2,3,4,5-Tetrahydrodipicolinate + NADP+ + H2O <=> (2S,4S)-4-Hydroxy-2,3,4,5-tetrahydrodipicolinate + NADPH + H+ (R04199, EC 1.17.1.8). Catalysed by 4-hydroxy-tetrahydrodipicolinate reductase: dapB.
(5) 2,3,4,5-Tetrahydrodipicolinate <=> LL-2,6-Diaminoheptanedioate. Reaction R07613.
(6) LL-2,6-Diaminoheptanedioate <=> meso-2,6-Diaminoheptanedioate (R02735, EC 5.1.1.7). Catalysed by diaminopimelate epimerase: INP83_04860.
(7) meso-2,6-Diaminoheptanedioate => L-Lysine. meso-2,6-Diaminoheptanedioate <=> L-Lysine + CO2 (R00451, EC 4.1.1.20). Catalysed by diaminopimelate decarboxylase: lysA (INP83_16435).

Further reactions
L-Homoserine <=> L-Aspartate 4-semialdehyde. L-Homoserine + NAD+ <=> L-Aspartate 4-semialdehyde + NADH + H+ (R01773, EC 1.1.1.3). Catalysed by bifunctional aspartokinase / homoserine dehydrogenase 1: thrA.
L-Homoserine <=> L-Aspartate 4-semialdehyde. L-Homoserine + NADP+ <=> L-Aspartate 4-semialdehyde + NADPH + H+ (R01775, EC 1.1.1.3). Catalysed by bifunctional aspartokinase / homoserine dehydrogenase 1: thrA.
